Model Exported from COBRA Toolbox (hongzhonglu/yeast_GEM_multi_omics_analysis): Complex alcohol metabolism
Organism: Saccharomyces cerevisiae S288C
9 reactions and 12 genes.

reaction | equation | compartment | EC | gene rule | PMID
3-methyl-2-oxobutanoate decarboxylase | 3-methyl-2-oxobutanoate + H+ → carbon dioxide + isobutyraldehyde | cytoplasm | - | PDC6 [YGR087C] or PDC1 [YLR044C] or PDC5 [YLR134W] | -
aldehyde dehydrogenase (isobutyl alcohol, NAD) | H+ + isobutyraldehyde + NADH → isobutanol + NAD | cytoplasm | - | ADH5 [YBR145W] or SFA1 [YDL168W] or ADH1 [YOL086C] | -
3-methyl-2-oxopentanoate decarboxylase | (S)-3-methyl-2-oxopentanoate + H+ → 2-methylbutanal + carbon dioxide | cytoplasm | - | THI3 [YDL080C] or PDC6 [YGR087C] or PDC1 [YLR044C] or PDC5 [YLR134W] | -
aldehyde dehydrogenase (2-methylbutanol, NAD) | 2-methylbutanal + H+ + NADH → 2-methylbutanol + NAD | cytoplasm | - | ADH5 [YBR145W] or SFA1 [YDL168W] or ADH1 [YOL086C] | -
aldehyde dehydrogenase (2-methylbutanol, NADP) | 2-methylbutanal + H+ + NADPH → 2-methylbutanol + NADP(+) | cytoplasm | - | ADH7 [YCR105W] or YPR1 [YDR368W] or ADH6 [YMR318C] | -
aldehyde dehydrogenase (2-methylbutanol, NAD) | 2-methylbutanal + H+ + NADH → 2-methylbutanol + NAD | cytoplasm | - | ADH4 [YGL256W] or ADH3 [YMR083W] | -
aldehyde dehydrogenase (isoamyl alcohol, NAD) | 3-methylbutanal + H+ + NADH → isoamylol + NAD | cytoplasm | - | ADH5 [YBR145W] or SFA1 [YDL168W] or ADH1 [YOL086C] | -
aldehyde dehydrogenase (isoamyl alcohol, NAD) | 3-methylbutanal + H+ + NADH → isoamylol + NAD | cytoplasm | - | ADH4 [YGL256W] or ADH3 [YMR083W] | -
aldehyde dehydrogenase (isobutyl alcohol, NAD) | H+ + isobutyraldehyde + NADH → isobutanol + NAD | cytoplasm | - | ADH4 [YGL256W] or ADH3 [YMR083W] | -

Genes: PDC6, PDC1, PDC5, THI3, ADH5, SFA1, ADH1, ADH4, ADH3, ADH7, YPR1, ADH6